One subsystem of Path2Models BMID000000142069, a genome-scale metabolic model of Mycobacterium indicus pranii MTCC 9506: 20 reactions and 42 genes.
The model assigns no subsystems; reactions are grouped by the KEGG pathway of their KEGG reaction, so a group may be only a fragment of its pathway. Arrows are two-way because the pipeline did not curate directions.

1. butanoyl-CoA:acetyl-CoA C-butanoyltransferase, EC 2.3.1.155, 2.3.1.16, 2.3.1.9
   CoA + 3-oxohexanoyl-CoA ⇌ acetyl-CoA(4-) + butanoyl-CoA  (intracellular)
   Genes: MIP_00213 or MIP_00215 or MIP_00318 or MIP_00959 or MIP_00974 or MIP_01002 or MIP_01256 or MIP_01433 or MIP_01517 or MIP_01569 or MIP_01780 or MIP_02216 or MIP_02256 or MIP_02948 or MIP_03985 or MIP_05710 or MIP_07297

2. (S)-hydroxyhexanoyl-CoA:NAD+ oxidoreductase, EC 1.1.1.211, 1.1.1.35
   H(+) + NADH(2-) + 3-oxohexanoyl-CoA ⇌ (S)-3-hydroxyhexanoyl-CoA + NAD(+)  (intracellular)
   Genes: MIP_01435

3. (S)-Hydroxyhexanoyl-CoA hydro-lyase, EC 4.2.1.-, 4.2.1.17, 4.2.1.74
   H2O + trans-hex-2-enoyl-CoA ⇌ (S)-3-hydroxyhexanoyl-CoA  (intracellular)
   Genes: MIP_00590 or MIP_00965 or MIP_01012 or MIP_01046 or MIP_01435 or MIP_01501 or MIP_01584 or MIP_01775 or MIP_01777 or MIP_01909 or MIP_02461 or MIP_02732 or MIP_04675 or MIP_05128 or MIP_05294 or MIP_05653 or MIP_06656 or MIP_06659 or MIP_06716 or MIP_06950 or MIP_07373

4. (S)-hydroxyoctanoyl-CoA:NAD+ oxidoreductase, EC 1.1.1.211, 1.1.1.35
   H(+) + NADH(2-) + 3-oxooctanoyl-CoA ⇌ (S)-3-hydroxyoctanoyl-CoA + NAD(+)  (intracellular)
   Genes: MIP_01435

5. (S)-Hydroxyoctanoyl-CoA hydro-lyase, EC 4.2.1.17, 4.2.1.74
   H2O + trans-oct-2-enoyl-CoA ⇌ (S)-3-hydroxyoctanoyl-CoA  (intracellular)
   Genes: MIP_00590 or MIP_00965 or MIP_01012 or MIP_01046 or MIP_01435 or MIP_01501 or MIP_01584 or MIP_01775 or MIP_01777 or MIP_01909 or MIP_02461 or MIP_02732 or MIP_04675 or MIP_05128 or MIP_05294 or MIP_05653 or MIP_06656 or MIP_06659 or MIP_06716 or MIP_06950 or MIP_07373

6. (S)-hydroxydecanoyl-CoA:NAD+ oxidoreductase, EC 1.1.1.211, 1.1.1.35
   H(+) + NADH(2-) + 3-oxodecanoyl-CoA ⇌ (S)-3-hydroxydecanoyl-CoA + NAD(+)  (intracellular)
   Genes: MIP_01435

7. (S)-Hydroxydecanoyl-CoA hydro-lyase, EC 4.2.1.17, 4.2.1.74
   H2O + trans-dec-2-enoyl-CoA ⇌ (S)-3-hydroxydecanoyl-CoA  (intracellular)
   Genes: MIP_00590 or MIP_00965 or MIP_01012 or MIP_01046 or MIP_01435 or MIP_01501 or MIP_01584 or MIP_01775 or MIP_01777 or MIP_01909 or MIP_02461 or MIP_02732 or MIP_04675 or MIP_05128 or MIP_05294 or MIP_05653 or MIP_06656 or MIP_06659 or MIP_06716 or MIP_06950 or MIP_07373

8. (S)-3-hydroxydodecanoyl-CoA:NAD+ oxidoreductase, EC 1.1.1.211, 1.1.1.35
   H(+) + NADH(2-) + 3-oxolauroyl-CoA ⇌ (S)-3-hydroxylauroyl-CoA + NAD(+)  (intracellular)
   Genes: MIP_01435

9. (S)-3-Hydroxydodecanoyl-CoA hydro-lyase, EC 4.2.1.17, 4.2.1.74
   H2O + trans-dodec-2-enoyl-CoA(4-) ⇌ (S)-3-hydroxylauroyl-CoA  (intracellular)
   Genes: MIP_00590 or MIP_00965 or MIP_01012 or MIP_01046 or MIP_01435 or MIP_01501 or MIP_01584 or MIP_01775 or MIP_01777 or MIP_01909 or MIP_02461 or MIP_02732 or MIP_04675 or MIP_05128 or MIP_05294 or MIP_05653 or MIP_06656 or MIP_06659 or MIP_06716 or MIP_06950 or MIP_07373

10. (S)-3-Hydroxytetradecanoyl-CoA:NAD+ oxidoreductase, EC 1.1.1.211, 1.1.1.35
   H(+) + NADH(2-) + 3-oxotetradecanoyl-CoA ⇌ (S)-3-hydroxytetradecanoyl-CoA + NAD(+)  (intracellular)
   Genes: MIP_01435

11. (S)-3-Hydroxytetradecanoyl-CoA hydro-lyase, EC 4.2.1.17, 4.2.1.74
   H2O + trans-tetradec-2-enoyl-CoA ⇌ (S)-3-hydroxytetradecanoyl-CoA  (intracellular)
   Genes: MIP_00590 or MIP_00965 or MIP_01012 or MIP_01046 or MIP_01435 or MIP_01501 or MIP_01584 or MIP_01775 or MIP_01777 or MIP_01909 or MIP_02461 or MIP_02732 or MIP_04675 or MIP_05128 or MIP_05294 or MIP_05653 or MIP_06656 or MIP_06659 or MIP_06716 or MIP_06950 or MIP_07373

12. (S)-3-Hydroxyhexadecanoyl-CoA:NAD+ oxidoreductase, EC 1.1.1.211, 1.1.1.35
   H(+) + NADH(2-) + 3-oxopalmitoyl-CoA(4-) ⇌ NAD(+) + (S)-3-hydroxypalmitoyl-CoA  (intracellular)
   Genes: MIP_01435

13. (S)-3-Hydroxyhexadecanoyl-CoA hydro-lyase, EC 4.2.1.17, 4.2.1.74
   H2O + (E)-hexadec-2-enoyl-CoA ⇌ (S)-3-hydroxypalmitoyl-CoA  (intracellular)
   Genes: MIP_00590 or MIP_00965 or MIP_01012 or MIP_01046 or MIP_01435 or MIP_01501 or MIP_01584 or MIP_01775 or MIP_01777 or MIP_01909 or MIP_02461 or MIP_02732 or MIP_04675 or MIP_05128 or MIP_05294 or MIP_05653 or MIP_06656 or MIP_06659 or MIP_06716 or MIP_06950 or MIP_07373

14. hexadecanoyl-CoA:NADP+ trans-2-oxidoreductase, EC 1.3.1.38, 1.3.1.8
   H(+) + (E)-hexadec-2-enoyl-CoA + NADPH ⇌ NADP(+) + palmitoyl-CoA  (intracellular)
   Genes: MIP_02874

15. trans-Tetradec-2-enoyl-CoA reductase, EC 1.3.1.38, 1.3.1.8
   H(+) + NADPH + trans-tetradec-2-enoyl-CoA ⇌ myristoyl-CoA(4-) + NADP(+)  (intracellular)
   Genes: MIP_02874

16. trans-Dodec-2-enoyl-CoA reductase, EC 1.3.1.38, 1.3.1.8
   H(+) + NADPH + trans-dodec-2-enoyl-CoA(4-) ⇌ lauroyl-CoA(4-) + NADP(+)  (intracellular)
   Genes: MIP_02874

17. trans-Dec-2-enoyl-CoA reductase, EC 1.3.1.38, 1.3.1.8
   H(+) + trans-dec-2-enoyl-CoA + NADPH ⇌ decanoyl-CoA + NADP(+)  (intracellular)
   Genes: MIP_02874

18. trans-Oct-2-enoyl-CoA reductase, EC 1.3.1.38, 1.3.1.8
   H(+) + NADPH + trans-oct-2-enoyl-CoA ⇌ octanoyl-CoA(4-) + NADP(+)  (intracellular)
   Genes: MIP_02874

19. trans-Hex-2-enoyl-CoA reductase, EC 1.3.1.38, 1.3.1.8
   H(+) + NADPH + trans-hex-2-enoyl-CoA ⇌ NADP(+) + hexanoyl-CoA  (intracellular)
   Genes: MIP_02874

20. Palmitoyl-CoA hydrolase, EC 3.1.2.2, 3.1.2.22
   H2O + palmitoyl-CoA ⇌ H(+) + palmitate + CoA  (intracellular)
   Genes: MIP_04450 or MIP_04995 or MIP_03190

Genes: MIP_00213, MIP_00215, MIP_00318, MIP_00959, MIP_00974, MIP_01002, MIP_01256, MIP_01433, MIP_01517, MIP_01569, MIP_01780, MIP_02216, MIP_02256, MIP_02948, MIP_03985, MIP_05710, MIP_07297, MIP_01435, MIP_00590, MIP_00965, MIP_01012, MIP_01046, MIP_01501, MIP_01584, MIP_01775, MIP_01777, MIP_01909, MIP_02461, MIP_02732, MIP_04675, MIP_05128, MIP_05294, MIP_05653, MIP_06656, MIP_06659, MIP_06716, MIP_06950, MIP_07373, MIP_04450, MIP_04995, MIP_03190, MIP_02874

Subsystem: Fatty acid elongation